A KEGG organism pathway
Organism: Sphingomicrobium maritimum (Prokaryotes > Bacteria > Alphaproteobacteria > Sphingomicrobium)
Derived from the reference map by orthology, which does not show that the pathway is active here.
Only part of this genome's gene assignments is listed here.

Reaction sequence 1:
1. D-Fructose 6-phosphate + D-Glyceraldehyde 3-phosphate <=> D-Erythrose 4-phosphate + D-Xylulose 5-phosphate (R01067, EC 2.2.1.1). Catalysed by transketolase: tkt (WJT74_03475).
2. D-Erythrose 4-phosphate + D-Fructose 6-phosphate <=> Sedoheptulose 7-phosphate + D-Glyceraldehyde 3-phosphate. Sedoheptulose 7-phosphate + D-Glyceraldehyde 3-phosphate <=> D-Erythrose 4-phosphate + D-Fructose 6-phosphate (R08575, EC 2.2.1.2). Catalysed by transaldolase: fsa (WJT74_02640).
3. Sedoheptulose 7-phosphate + D-Glyceraldehyde 3-phosphate <=> D-Ribose 5-phosphate + D-Xylulose 5-phosphate (R01641, EC 2.2.1.1). Catalysed by transketolase: tkt.
4. D-Xylulose 5-phosphate <=> D-Ribulose 5-phosphate. D-Ribulose 5-phosphate <=> D-Xylulose 5-phosphate (R01529, EC 5.1.3.1). Catalysed by ribulose-phosphate 3-epimerase: rpe (WJT74_10985).
5. D-Ribulose 5-phosphate <=> D-Ribose 5-phosphate. D-Ribose 5-phosphate <=> D-Ribulose 5-phosphate (R01056, EC 5.3.1.6). Catalysed by ribose 5-phosphate isomerase B: rpiB (WJT74_03250).

Reaction sequence 2:
1. beta-D-Glucose 6-phosphate <=> D-Glucono-1,5-lactone 6-phosphate. beta-D-Glucose 6-phosphate + NADP+ <=> D-Glucono-1,5-lactone 6-phosphate + NADPH + H+ (R02736, EC 1.1.1.363, 1.1.1.49). Catalysed by glucose-6-phosphate 1-dehydrogenase: zwf (WJT74_00790).
2. D-Glucono-1,5-lactone 6-phosphate <=> 6-Phospho-D-gluconate. D-Glucono-1,5-lactone 6-phosphate + H2O <=> 6-Phospho-D-gluconate (R02035, EC 3.1.1.31). Catalysed by 6-phosphogluconolactonase: pgl (WJT74_00795).
3. 6-Phospho-D-gluconate <=> 2-Dehydro-3-deoxy-6-phospho-D-gluconate. 6-Phospho-D-gluconate <=> 2-Dehydro-3-deoxy-6-phospho-D-gluconate + H2O (R02036, EC 4.2.1.12). Catalysed by phosphogluconate dehydratase: edd (WJT74_00800).
4. 2-Dehydro-3-deoxy-6-phospho-D-gluconate <=> D-Glyceraldehyde 3-phosphate + Pyruvate (R05605, EC 4.1.2.14). Catalysed by 2-dehydro-3-deoxyphosphogluconate aldolase / (4S)-4-hydroxy-2-oxoglutarate aldolase: eda (WJT74_00810).

Reaction sequence 3 (genes listed for only part of it):
1. CO2 + D-Ribulose 1,5-bisphosphate <=> 3-Phospho-D-glycerate. Reaction R00024.
2. 3-Phospho-D-glycerate <=> 3-Phospho-D-glyceroyl phosphate. Reaction R01512.
3. 3-Phospho-D-glyceroyl phosphate <=> D-Glyceraldehyde 3-phosphate. D-Glyceraldehyde 3-phosphate + Orthophosphate + NAD+ <=> 3-Phospho-D-glyceroyl phosphate + NADH + H+ (R01061, EC 1.2.1.12). Catalysed by glyceraldehyde 3-phosphate dehydrogenase (phosphorylating): gap (WJT74_03480).
4. D-Glyceraldehyde 3-phosphate <=> Glycerone phosphate (R01015, EC 5.3.1.1). Catalysed by triosephosphate isomerase (TIM): tpiA (WJT74_03705).
5. D-Glyceraldehyde 3-phosphate + Glycerone phosphate <=> D-Fructose 1,6-bisphosphate. D-Fructose 1,6-bisphosphate <=> Glycerone phosphate + D-Glyceraldehyde 3-phosphate (R01068, EC 4.1.2.13). Catalysed by fructose-bisphosphate aldolase, class I: WJT74_03500.
6. D-Fructose 1,6-bisphosphate <=> D-Fructose 6-phosphate. D-Fructose 1,6-bisphosphate + H2O <=> D-Fructose 6-phosphate + Orthophosphate (R00762, EC 3.1.3.11). Catalysed by fructose-1,6-bisphosphatase II / sedoheptulose-1,7-bisphosphatase: glpX (WJT74_00410).
7. D-Fructose 6-phosphate + D-Glyceraldehyde 3-phosphate <=> D-Erythrose 4-phosphate + D-Xylulose 5-phosphate. Reaction R01067 (tkt), as in step 1 of reaction sequence 1.
8. D-Erythrose 4-phosphate + Glycerone phosphate <=> Sedoheptulose 1,7-bisphosphate. Sedoheptulose 1,7-bisphosphate <=> Glycerone phosphate + D-Erythrose 4-phosphate (R01829, EC 4.1.2.13). Catalysed by fructose-bisphosphate aldolase, class I: WJT74_03500.
9. From the product of step 7: D-Erythrose 4-phosphate + D-Fructose 6-phosphate <=> Sedoheptulose 7-phosphate + D-Glyceraldehyde 3-phosphate. Reaction R08575 (fsa), as in step 2 of reaction sequence 1.
10. From the product of step 8: Sedoheptulose 1,7-bisphosphate <=> Sedoheptulose 7-phosphate. Sedoheptulose 1,7-bisphosphate + H2O <=> Sedoheptulose 7-phosphate + Orthophosphate (R01845, EC 3.1.3.11, 3.1.3.37). Catalysed by fructose-1,6-bisphosphatase II / sedoheptulose-1,7-bisphosphatase: glpX.
11. Sedoheptulose 7-phosphate + D-Glyceraldehyde 3-phosphate <=> D-Ribose 5-phosphate + D-Xylulose 5-phosphate. Reaction R01641 (tkt), as in step 3 of reaction sequence 1.
12. D-Ribose 5-phosphate <=> D-Ribulose 5-phosphate. Reaction R01056 (rpiB), as in step 5 of reaction sequence 1.
13. From the product of step 11: D-Xylulose 5-phosphate <=> D-Ribulose 5-phosphate. Reaction R01529 (rpe), as in step 4 of reaction sequence 1.
14. D-Ribulose 5-phosphate <=> D-Ribulose 1,5-bisphosphate. Reaction R01523.

Reaction sequence 4 (genes listed for only part of it):
1. beta-D-Glucose 6-phosphate <=> D-Glucono-1,5-lactone 6-phosphate. Reaction R02736 (zwf), as in step 1 of reaction sequence 2. Alternatively: beta-D-Glucose 6-phosphate + NAD+ <=> D-Glucono-1,5-lactone 6-phosphate + NADH + H+ (R10907, EC 1.1.1.363). Catalysed by glucose-6-phosphate 1-dehydrogenase: zwf.
2. D-Glucono-1,5-lactone 6-phosphate <=> 6-Phospho-D-gluconate. Reaction R02035 (pgl), as in step 2 of reaction sequence 2.
3. 6-Phospho-D-gluconate <=> D-Ribulose 5-phosphate. Reaction R01528 or R10221.
4. D-Ribulose 5-phosphate <=> D-Xylulose 5-phosphate. Reaction R01529 (rpe), as in step 4 of reaction sequence 1.
5. From the product of step 3: D-Ribulose 5-phosphate <=> D-Ribose 5-phosphate. Reaction R01056 (rpiB), as in step 5 of reaction sequence 1.
6. D-Ribose 5-phosphate + D-Xylulose 5-phosphate <=> Sedoheptulose 7-phosphate + D-Glyceraldehyde 3-phosphate. Reaction R01641 (tkt), as in step 3 of reaction sequence 1.
7. Sedoheptulose 7-phosphate + D-Glyceraldehyde 3-phosphate <=> D-Erythrose 4-phosphate + D-Fructose 6-phosphate. Reaction R08575 (fsa), as in step 2 of reaction sequence 1.
8. D-Erythrose 4-phosphate + D-Xylulose 5-phosphate <=> D-Fructose 6-phosphate + D-Glyceraldehyde 3-phosphate. Reaction R01067 (tkt), as in step 1 of reaction sequence 1.
9. D-Fructose 6-phosphate <=> alpha-D-Glucose 6-phosphate. alpha-D-Glucose 6-phosphate <=> D-Fructose 6-phosphate (R13199, EC 5.3.1.9). Catalysed by glucose-6-phosphate isomerase: pgi (WJT74_02590).
10. alpha-D-Glucose 6-phosphate <=> beta-D-Glucose 6-phosphate (R02739, EC 5.3.1.9). Catalysed by glucose-6-phosphate isomerase: pgi.

Further reactions:
  Acetyl-CoA <=> Malonyl-CoA. ATP + Acetyl-CoA + HCO3- <=> ADP + Orthophosphate + Malonyl-CoA (R00742, EC 6.4.1.2). Catalysed by acetyl-CoA carboxylase, biotin carboxylase subunit: accC (WJT74_07460); acetyl-CoA carboxylase carboxyl transferase subunit beta: accD (WJT74_07125); acetyl-CoA carboxylase biotin carboxyl carrier protein: accB (WJT74_07455).
  Propanoyl-CoA <=> (S)-Methylmalonyl-CoA. ATP + Propanoyl-CoA + HCO3- <=> ADP + Orthophosphate + (S)-Methylmalonyl-CoA (R01859, EC 6.4.1.3). Catalysed by propionyl-CoA carboxylase beta subunit: WJT74_00265.
  (S)-Methylmalonyl-CoA <=> (R)-Methylmalonyl-CoA. (R)-Methylmalonyl-CoA <=> (S)-Methylmalonyl-CoA (R02765, EC 5.1.99.1). Catalysed by methylmalonyl-CoA/ethylmalonyl-CoA epimerase: mce (WJT74_00275).
  (R)-Methylmalonyl-CoA <=> Succinyl-CoA (R00833, EC 5.4.99.2). Catalysed by methylmalonyl-CoA mutase: scpA (WJT74_00285).
  Succinate <=> Fumarate. Quinone + Succinate <=> Hydroquinone + Fumarate (R02164, EC 1.3.5.1). Catalysed by succinate dehydrogenase flavoprotein subunit: sdhA (WJT74_09170); succinate dehydrogenase cytochrome b subunit: sdhC (WJT74_09180); succinate dehydrogenase membrane anchor subunit: sdhD (WJT74_09175).
  Fumarate <=> (S)-Malate. (S)-Malate <=> Fumarate + H2O (R01082, EC 4.2.1.2). Catalysed by fumarate hydratase, class II: fumC (WJT74_12115).
  (S)-3-Hydroxybutanoyl-CoA <=> Acetoacetyl-CoA. (S)-3-Hydroxybutanoyl-CoA + NAD+ <=> Acetoacetyl-CoA + NADH + H+ (R01975, EC 1.1.1.35). Catalysed by 3-hydroxyacyl-CoA dehydrogenase: WJT74_07795.
  Acetyl-CoA <=> Pyruvate. 2 Reduced ferredoxin + Acetyl-CoA + CO2 + 2 H+ <=> 2 Oxidized ferredoxin + Pyruvate + CoA (R01196, EC 1.2.7.11). Catalysed by 2-oxoglutarate/2-oxoacid ferredoxin oxidoreductase subunit beta: WJT74_01655.
  Oxaloacetate <=> (S)-Malate. (S)-Malate + NAD+ <=> Oxaloacetate + NADH + H+ (R00342, EC 1.1.1.37). Catalysed by malate dehydrogenase: mdh (WJT74_08315).
  Succinate <=> Succinyl-CoA. ATP + Succinate + CoA <=> ADP + Orthophosphate + Succinyl-CoA (R00405, EC 6.2.1.5). Catalysed by succinyl-CoA synthetase alpha subunit: sucD (WJT74_08305); succinyl-CoA synthetase beta subunit: sucC (WJT74_09995).
  Succinyl-CoA <=> 2-Oxoglutarate. 2 Reduced ferredoxin + Succinyl-CoA + CO2 + 2 H+ <=> 2 Oxidized ferredoxin + 2-Oxoglutarate + CoA (R01197, EC 1.2.7.11, 1.2.7.3). Catalysed by 2-oxoglutarate/2-oxoacid ferredoxin oxidoreductase subunit beta: WJT74_01655.
  Isocitrate <=> cis-Aconitate. Isocitrate <=> cis-Aconitate + H2O (R01900, EC 4.2.1.3). Catalysed by aconitate hydratase A / 2-methylisocitrate dehydratase: acnA (WJT74_12125).
  cis-Aconitate <=> Citrate. Citrate <=> cis-Aconitate + H2O (R01325, EC 4.2.1.3). Catalysed by aconitate hydratase A / 2-methylisocitrate dehydratase: acnA.
  (2S)-Ethylmalonyl-CoA <=> (2R)-Ethylmalonyl-CoA (R09979, EC 5.1.99.1). Catalysed by methylmalonyl-CoA/ethylmalonyl-CoA epimerase: mce.
  5-Oxopentanoate <=> Glutarate. 5-Oxopentanoate + NAD+ + H2O <=> Glutarate + NADH + H+ (R02401, EC 1.2.1.20). Catalysed by succinate-semialdehyde dehydrogenase / glutarate-semialdehyde dehydrogenase: WJT74_07400.
  Glycine <=> L-Serine. 5,10-Methylenetetrahydrofolate + Glycine + H2O <=> Tetrahydrofolate + L-Serine (R00945, EC 2.1.2.1). Catalysed by glycine hydroxymethyltransferase: glyA (WJT74_03245).
  2-Phospho-D-glycerate <=> Phosphoenolpyruvate. 2-Phospho-D-glycerate <=> Phosphoenolpyruvate + H2O (R00658, EC 4.2.1.11). Catalysed by enolase 1/2/3: eno (WJT74_04500).
  Phenylacetyl-CoA <=> 2-(1,2-Epoxy-1,2-dihydrophenyl)acetyl-CoA. Phenylacetyl-CoA + Oxygen + NADPH + H+ <=> 2-(1,2-Epoxy-1,2-dihydrophenyl)acetyl-CoA + H2O + NADP+ (R09838, EC 1.14.13.149). Catalysed by ring-1,2-phenylacetyl-CoA epoxidase subunit PaaA: paaA (WJT74_06670); ring-1,2-phenylacetyl-CoA epoxidase subunit PaaB: paaB (WJT74_06660); ring-1,2-phenylacetyl-CoA epoxidase subunit PaaC: paaC (WJT74_06655); ring-1,2-phenylacetyl-CoA epoxidase subunit PaaD: paaD (WJT74_11685); ring-1,2-phenylacetyl-CoA epoxidase subunit PaaE: WJT74_06650.
  2-(1,2-Epoxy-1,2-dihydrophenyl)acetyl-CoA <=> 2-Oxepin-2(3H)-ylideneacetyl-CoA (R09837, EC 5.3.3.18). Catalysed by 2-(1,2-epoxy-1,2-dihydrophenyl)acetyl-CoA isomerase: paaG (WJT74_06690).
  2-Oxepin-2(3H)-ylideneacetyl-CoA <=> 3-Oxo-5,6-dehydrosuberyl-CoA semialdehyde. 2-Oxepin-2(3H)-ylideneacetyl-CoA + H2O <=> 3-Oxo-5,6-dehydrosuberyl-CoA semialdehyde (R09836, EC 3.3.2.12). Catalysed by oxepin-CoA hydrolase / 3-oxo-5,6-dehydrosuberyl-CoA semialdehyde dehydrogenase: paaZ (WJT74_06700).
  3-Oxo-5,6-dehydrosuberyl-CoA semialdehyde <=> 3-Oxo-5,6-dehydrosuberyl-CoA. 3-Oxo-5,6-dehydrosuberyl-CoA semialdehyde + NADP+ + H2O <=> 3-Oxo-5,6-dehydrosuberyl-CoA + NADPH + H+ (R09820, EC 1.2.1.91). Catalysed by oxepin-CoA hydrolase / 3-oxo-5,6-dehydrosuberyl-CoA semialdehyde dehydrogenase: paaZ.
  3-Oxo-5,6-dehydrosuberyl-CoA <=> 5-Carboxy-2-pentenoyl-CoA. 3-Oxo-5,6-dehydrosuberyl-CoA + CoA <=> 5-Carboxy-2-pentenoyl-CoA + Acetyl-CoA (R09839, EC 2.3.1.223). Catalysed by 2-(1,2-epoxy-1,2-dihydrophenyl)acetyl-CoA isomerase: paaG.
  3-Oxoadipyl-CoA <=> Succinyl-CoA. Succinyl-CoA + Acetyl-CoA <=> CoA + 3-Oxoadipyl-CoA (R00829, EC 2.3.1.174). Catalysed by 3-oxoadipyl-CoA thiolase: pcaF (WJT74_11680).
  Acetate <=> Acetyl-CoA. ATP + Acetate + CoA <=> AMP + Diphosphate + Acetyl-CoA (R00235, EC 6.2.1.1). Catalysed by acetyl-CoA synthetase: acs (WJT74_06160).
  10-Formyltetrahydrofolate <=> 5,10-Methenyltetrahydrofolate. 5,10-Methenyltetrahydrofolate + H2O <=> 10-Formyltetrahydrofolate + H+ (R01655, EC 3.5.4.9). Catalysed by methylenetetrahydrofolate dehydrogenase (NADP+) / methenyltetrahydrofolate cyclohydrolase: folD (WJT74_10285).
  5,10-Methenyltetrahydrofolate <=> 5,10-Methylenetetrahydrofolate. 5,10-Methylenetetrahydrofolate + NADP+ <=> 5,10-Methenyltetrahydrofolate + NADPH (R01220, EC 1.5.1.5). Catalysed by methylenetetrahydrofolate dehydrogenase (NADP+) / methenyltetrahydrofolate cyclohydrolase: folD.
  5,10-Methylenetetrahydrofolate <=> 5-Methyltetrahydrofolate. 5-Methyltetrahydrofolate + NAD+ <=> 5,10-Methylenetetrahydrofolate + NADH + H+ (R07168, EC 1.5.1.54). Catalysed by methylenetetrahydrofolate reductase (NADH): metF (WJT74_08220).
  (2R)-3-Sulfolactate <=> 3-Sulfopyruvate. (2R)-3-Sulfolactate + NAD+ <=> 3-Sulfopyruvate + NADH + H+ (R07136, EC 1.1.1.37). Catalysed by malate dehydrogenase: mdh.
  (S)-Malate <=> Pyruvate + CO2. (S)-Malate + NADP+ <=> Pyruvate + CO2 + NADPH + H+ (R00216, EC 1.1.1.40). Catalysed by malate dehydrogenase (oxaloacetate-decarboxylating)(NADP+): WJT74_10075.
  3-(Methylthio)propanoyl-CoA <=> 3-(Methylthio)acryloyl-CoA. 3-(Methylthio)propanoyl-CoA + Acceptor <=> 3-(Methylthio)acryloyl-CoA + Reduced acceptor (R11130, EC 1.3.99.41). Catalysed by 3-(methylsulfanyl)propanoyl-CoA dehydrogenase: WJT74_05830.
  (Z)-But-2-ene-1,2,3-tricarboxylate <=> (2S,3R)-3-Hydroxybutane-1,2,3-tricarboxylate. (2S,3R)-3-Hydroxybutane-1,2,3-tricarboxylate <=> (Z)-But-2-ene-1,2,3-tricarboxylate + H2O (R04425, EC 4.2.1.99). Catalysed by aconitate hydratase A / 2-methylisocitrate dehydratase: acnA.
  Fumarate + Acetoacetate <=> 4-Fumarylacetoacetate. Acetoacetate + Fumarate <=> 4-Fumarylacetoacetate + H2O (R01364, EC 3.7.1.2). Catalysed by fumarylacetoacetase: fahA (WJT74_09600).
  Pyruvate <=> Phosphoenolpyruvate. ATP + Pyruvate <=> ADP + Phosphoenolpyruvate (R00200, EC 2.7.1.40). Catalysed by pyruvate kinase: pyk (WJT74_00260).
  Pyruvate <=> Acetyl-CoA. Pyruvate + CoA + NAD+ <=> Acetyl-CoA + CO2 + NADH + H+ (R00209, EC 1.2.1.104). Catalysed by pyruvate dehydrogenase E1 component subunit alpha: pdhA (WJT74_04510); dihydrolipoyl dehydrogenase: lpdA (WJT74_08135), lpdA (WJT74_08280); pyruvate dehydrogenase E2 component (dihydrolipoyllysine-residue acetyltransferase): WJT74_08155.
  Succinate semialdehyde <=> Succinate. Succinate semialdehyde + NAD+ + H2O <=> Succinate + NADH + H+ (R00713, EC 1.2.1.16). Catalysed by succinate-semialdehyde dehydrogenase / glutarate-semialdehyde dehydrogenase: WJT74_07400.
  Succinate semialdehyde <=> Succinate. Succinate semialdehyde + NADP+ + H2O <=> Succinate + NADPH + H+ (R00714, EC 1.2.1.16, 1.2.1.79). Catalysed by succinate-semialdehyde dehydrogenase / glutarate-semialdehyde dehydrogenase: WJT74_07400.
  L-Glutamate <=> 2-Oxoglutarate. L-Glutamate + NAD+ + H2O <=> 2-Oxoglutarate + Ammonia + NADH + H+ (R00243, EC 1.4.1.2). Catalysed by glutamate dehydrogenase: WJT74_09510.
  2-Oxoglutarate <=> Succinyl-CoA. 2-Oxoglutarate + CoA + NAD+ <=> Succinyl-CoA + CO2 + NADH + H+ (R08549, EC 1.2.1.105). Catalysed by dihydrolipoyl dehydrogenase: lpdA.
  L-Glutamate <=> L-Glutamyl-tRNA(Glu). tRNA(Glu) + L-Glutamate + ATP <=> L-Glutamyl-tRNA(Glu) + Diphosphate + AMP (R05578, EC 6.1.1.17). Catalysed by glutamyl-tRNA synthetase: gltX (WJT74_03675), gltX (WJT74_10575).
  5-Aminolevulinate <=> Porphobilinogen. 2 5-Aminolevulinate <=> Porphobilinogen + 2 H2O (R00036, EC 4.2.1.24). Catalysed by porphobilinogen synthase: hemB (WJT74_01600).
  Porphobilinogen <=> Hydroxymethylbilane. 4 Porphobilinogen + H2O <=> Hydroxymethylbilane + 4 Ammonia (R00084, EC 2.5.1.61). Catalysed by hydroxymethylbilane synthase: hemC (WJT74_10960).
  3-Phospho-D-glycerate <=> 3-Phosphonooxypyruvate. 3-Phospho-D-glycerate + NAD+ <=> 3-Phosphonooxypyruvate + NADH + H+ (R01513, EC 1.1.1.95). Catalysed by D-3-phosphoglycerate dehydrogenase / 2-oxoglutarate reductase: serA (WJT74_00595).
  L-Serine <=> O-Acetyl-L-serine. L-Serine + Acetyl-CoA <=> O-Acetyl-L-serine + CoA (R00586, EC 2.3.1.30). Catalysed by serine O-acetyltransferase: epsC (WJT74_07180).
  L-Serine <=> 5,10-Methylenetetrahydromethanopterin. L-Serine + 5,6,7,8-Tetrahydromethanopterin <=> 5,10-Methylenetetrahydromethanopterin + Glycine + H2O (R09099, EC 2.1.2.1). Catalysed by glycine hydroxymethyltransferase: glyA.
  2-Phospho-D-glycerate <=> 3-Phospho-D-glycerate (R01518, EC 5.4.2.11). Catalysed by 2,3-bisphosphoglycerate-dependent phosphoglycerate mutase: gpmA (WJT74_11915).
  alpha-D-Glucose 6-phosphate <=> beta-D-Fructose 6-phosphate (R02740, EC 5.3.1.9). Catalysed by glucose-6-phosphate isomerase: pgi.
  Homogentisate <=> 4-Maleylacetoacetate. Homogentisate + Oxygen <=> 4-Maleylacetoacetate (R02519, EC 1.13.11.5). Catalysed by homogentisate 1,2-dioxygenase: hmgA (WJT74_09605).
  4-Maleylacetoacetate <=> 4-Fumarylacetoacetate (R03181, EC 5.2.1.2). Catalysed by maleylacetoacetate isomerase: maiA (WJT74_09650).
  S-Formylglutathione <=> Formate. S-Formylglutathione + H2O <=> Formate + Glutathione (R00527, EC 3.1.2.12). Catalysed by S-formylglutathione hydrolase: fghA (WJT74_00320).
  L-Aspartate 4-semialdehyde <=> (2S,4S)-4-Hydroxy-2,3,4,5-tetrahydrodipicolinate. L-Aspartate 4-semialdehyde + Pyruvate <=> (2S,4S)-4-Hydroxy-2,3,4,5-tetrahydrodipicolinate + H2O (R10147, EC 4.3.3.7). Catalysed by 4-hydroxy-tetrahydrodipicolinate synthase: dapA (WJT74_03975).
  3-Hydroxypimeloyl-CoA <=> 3-Oxopimeloyl-CoA. 3-Hydroxypimeloyl-CoA + NAD+ <=> 3-Oxopimeloyl-CoA + NADH + H+ (R05305, EC 1.1.1.35). Catalysed by 3-hydroxyacyl-CoA dehydrogenase: WJT74_07795.
  Ammonia <=> L-Glutamine. ATP + L-Glutamate + Ammonia <=> ADP + Orthophosphate + L-Glutamine (R00253, EC 6.3.1.2). Catalysed by glutamine synthetase: glnA (WJT74_02370).
  3'-Phosphoadenylyl sulfate <=> Adenylyl sulfate. 3'-Phosphoadenylyl sulfate + H2O <=> Adenylyl sulfate + Orthophosphate (R00508, EC 3.1.3.7). Catalysed by 3'(2'), 5'-bisphosphate nucleotidase: cysQ (WJT74_06865).
  Thiosulfate <=> Sulfite. Thiosulfate + Cyanide ion <=> Sulfite + Thiocyanate (R01931, EC 2.8.1.1). Catalysed by thiosulfate/3-mercaptopyruvate sulfurtransferase: WJT74_08740.
  O-Phospho-L-serine <=> L-Serine. O-Phospho-L-serine + H2O <=> L-Serine + Orthophosphate (R00582, EC 3.1.3.3). Catalysed by phosphoserine phosphatase: serB (WJT74_05450).
  D-Fructose 1-phosphate <=> Glycerone phosphate. D-Fructose 1-phosphate <=> Glycerone phosphate + D-Glyceraldehyde (R02568, EC 4.1.2.13). Catalysed by fructose-bisphosphate aldolase, class I: WJT74_03500.
  beta-D-Glucose <=> beta-D-Glucose 6-phosphate. ATP + beta-D-Glucose <=> ADP + beta-D-Glucose 6-phosphate (R01600, EC 2.7.1.2). Catalysed by glucokinase: glk (WJT74_00805).
  alpha-D-Glucose <=> alpha-D-Glucose 6-phosphate. ATP + alpha-D-Glucose <=> ADP + alpha-D-Glucose 6-phosphate (R01786, EC 2.7.1.2). Catalysed by glucokinase: glk.
  Pyridoxamine <=> Pyridoxal. Pyridoxamine + H2O + Oxygen <=> Pyridoxal + Ammonia + Hydrogen peroxide (R01710, EC 1.4.3.5). Catalysed by pyridoxamine 5'-phosphate oxidase: pdxH (WJT74_00550).
  Pyridoxine <=> Pyridoxal. Pyridoxine + Oxygen <=> Pyridoxal + Hydrogen peroxide (R01711, EC 1.4.3.5). Catalysed by pyridoxamine 5'-phosphate oxidase: pdxH.
  N-Succinyl-LL-2,6-diaminoheptanedioate <=> LL-2,6-Diaminoheptanedioate. N-Succinyl-LL-2,6-diaminoheptanedioate + H2O <=> Succinate + LL-2,6-Diaminoheptanedioate (R02734, EC 3.5.1.18). Catalysed by succinyl-diaminopimelate desuccinylase: dapE (WJT74_03385).
  LL-2,6-Diaminoheptanedioate <=> meso-2,6-Diaminoheptanedioate (R02735, EC 5.1.1.7). Catalysed by diaminopimelate epimerase: dapF (WJT74_04175).
  D-Allose 6-phosphate <=> D-Allulose 6-phosphate (R09030, EC 5.3.1.6). Catalysed by ribose 5-phosphate isomerase B: rpiB.
  2,3,4,5-Tetrahydrodipicolinate <=> (2S,4S)-4-Hydroxy-2,3,4,5-tetrahydrodipicolinate. 2,3,4,5-Tetrahydrodipicolinate + NAD+ + H2O <=> (2S,4S)-4-Hydroxy-2,3,4,5-tetrahydrodipicolinate + NADH + H+ (R04198, EC 1.17.1.8). Catalysed by 4-hydroxy-tetrahydrodipicolinate reductase: dapB (WJT74_02555).
  2,3,4,5-Tetrahydrodipicolinate <=> (2S,4S)-4-Hydroxy-2,3,4,5-tetrahydrodipicolinate. 2,3,4,5-Tetrahydrodipicolinate + NADP+ + H2O <=> (2S,4S)-4-Hydroxy-2,3,4,5-tetrahydrodipicolinate + NADPH + H+ (R04199, EC 1.17.1.8). Catalysed by 4-hydroxy-tetrahydrodipicolinate reductase: dapB.
  2,3,4,5-Tetrahydrodipicolinate <=> N-Succinyl-2-L-amino-6-oxoheptanedioate. Succinyl-CoA + 2,3,4,5-Tetrahydrodipicolinate + H2O <=> CoA + N-Succinyl-2-L-amino-6-oxoheptanedioate (R04365, EC 2.3.1.117). Catalysed by 2,3,4,5-tetrahydropyridine-2,6-dicarboxylate N-succinyltransferase: dapD (WJT74_10230).
  N-Succinyl-LL-2,6-diaminoheptanedioate <=> N-Succinyl-2-L-amino-6-oxoheptanedioate. N-Succinyl-LL-2,6-diaminoheptanedioate + 2-Oxoglutarate <=> N-Succinyl-2-L-amino-6-oxoheptanedioate + L-Glutamate (R04475, EC 2.6.1.17). Catalysed by acetylornithine/N-succinyldiaminopimelate aminotransferase: WJT74_02815.

Name of this pathway: Microbial metabolism in diverse environments - Sphingomicrobium maritimum
KEGG pathway smat01120
Class: Pathway map

Modules complete in this genome:
  Pentose phosphate pathway, non-oxidative phase, fructose-6P => ribose-5P (M00007)
  Entner-Doudoroff pathway, glucose-6P => glyceraldehyde-3P + pyruvate (M00008)
